Pathway: Sulfur cycle - Thermovibrio ammonificans
KEGG pathway tam01320
Organism: Thermovibrio ammonificans (Prokaryotes > Bacteria > Aquificota > Thermovibrio)
The steps and any description are KEGG's general ones. This genome's genes are matched to them by orthology.
Class: Pathway map

[Reactions]
  Sulfate => Adenylyl sulfate. ATP + Sulfate <=> Diphosphate + Adenylyl sulfate (R00529, EC 2.7.7.4). Catalysed by sulfate adenylyltransferase: Theam_0666.
  Adenylyl sulfate => 3'-Phosphoadenylyl sulfate. ATP + Adenylyl sulfate <=> ADP + 3'-Phosphoadenylyl sulfate (R00509, EC 2.7.1.25). Catalysed by adenylylsulfate kinase: Theam_0665.
  Hydrogen sulfide => L-Cysteine. O-Acetyl-L-serine + Hydrogen sulfide <=> L-Cysteine + Acetate (R00897, EC 2.5.1.47). Catalysed by cysteine synthase: Theam_0431.

[Modules complete in this genome]
  Cysteine biosynthesis, serine => cysteine (M00021)
